# Cardiolipin Biosynthesis CL(12:0/14:1(11Z)/20:1(13Z)/24:0) (SMP0005756, PW006554)

Organism: Saccharomyces cerevisiae
Category: Metabolite Pathway / Metabolic

## Summary
The biosynthesis of cardiolipin (CL) begins in the endoplasmic reticulum. Glycerone phosphate interacts with an NADPH resulting in the release of NADP and glycerol 3-phosphate. Glycerol 3-phosphate reacts with glycerol-3-phosphate O-acyltransferase resulting in the release of 1-acyl-sn-glycerol 3-phosphate (lysophosphatidic acid or LysoPA). The resulting compound reacts with an acyl-CoA via lysophosphatidate acyltransferase, resulting in the release of a phosphatidic acid (PA or 1,2-diacyl-sn-glycerol 3-phosphate). Phosphatidic acid is transported to the mitochondrial outer membrane. Once in, it gets transported into the mitochondrial inner membrane. The phosphatidic acid reacts with cytidine triphosphate through a phosphatidate cytidyltransferase resulting in the release of a CDP-diacylglycerol (CDP-DG). The resulting compound reacts with a glycerol 3-phosphate through a CDP-diacylglycerol-glycerol-3-phosphate 3-phosphatidyltransferase resulting in the release of cytidine monophosphate and phosphatidylglycerophosphate (PGP). PGP reacts with phosphatidylglycerophosphatase GEP4 resulting in the release of phosphatidylglycerol (PG). PG reacts with a CDP-DG through a cardiolipin synthase resulting in the release of CL and cytidine monophosphate. Cardiolipin remodelling begins with the removal of an acyl chain to form 1-monolysocardiolipin (1-MLCL) via the lipase Cld1p. This is followed by the enzyme Taz1p transferring an acyl chain from a phospholipid (e.g. phosphatidylcholine) to reform cardiolipin.

## Proteins
Glycerol-3-phosphate O-acyltransferase 2 (GPT2, P36148); Glycerol-3-phosphate O-acyltransferase 1 (SCT1, P32784); acyl-CoA:lyso-phospholipid acyltransferase (ALE1, Q08548); Probable 1-acyl-sn-glycerol-3-phosphate acyltransferase (SLC1, P33333); Lipase 4 (TGL4, P36165); Lysophosphatidic acid:oleoyl-CoA acyltransferase 1 (LOA1, Q06508); Lipase 5 (TGL5, Q12043); CDP-diacylglycerol--glycerol-3-phosphate 3-phosphatidyltransferase (PGS1, P25578); Phosphatidate cytidylyltransferase, mitochondrial (TAM41, P53230); Phosphatidylglycerophosphatase GEP4, mitochondrial (GEP4, P38812); Protein UPS1, mitochondrial (UPS1, Q05776); Mitochondrial distribution and morphology protein 34 (MDM34, P53083); Phosphatidate cytidylyltransferase (CDS1, P38221); Mitochondrial distribution and morphology protein 35 (MDM35, O60200); Maintenance of mitochondrial morphology protein 1 (MMM1, P41800); Mitochondrial distribution and morphology protein 10 (MDM10, P18409); Mitochondrial distribution and morphology protein 12 (MDM12, Q92328); Cardiolipin synthase (CMP-forming) (CRD1, Q07560); lipase Cldp1 (CENPK1137D_3078, N1P9W4); transacylase Taz1p (CENPK1137D_1833, N1NWI7)

## Metabolites
(2E)-Hexadecenoyl-CoA; 1-MLCL(0:0/16:0/16:0/16:0); 1-palmitoylglycerol 3-phosphate; 2-MLCL(16:0/16:0/16:0/0:0); CDP-DG(12:0/14:1(11Z)); CDP-DG(20:1(13Z)/24:0); CL(12:0/14:1(11Z)/20:1(13Z)/24:0); Coenzyme A; Cytidine monophosphate; Cytidine triphosphate; Glycerol 3-phosphate; Glycerone phosphate; Hydrogen Ion; NADP; NADPH; PA(12:0/14:1(11Z)); PG(16:0/16:0); PGP(16:0/16:0); Palmityl-CoA; Phosphate; Pyrophosphate; Water

## Reactions and transport
1. Hydrogen Ion + Glycerone phosphate + NADPH => NADP + Glycerol 3-phosphate
2. (2E)-Hexadecenoyl-CoA + Glycerol 3-phosphate => Coenzyme A + 1-palmitoylglycerol 3-phosphate; catalyst: Glycerol-3-phosphate O-acyltransferase (GPT2, SCT1)
3. Palmityl-CoA + 1-palmitoylglycerol 3-phosphate => Coenzyme A + PA(12:0/14:1(11Z)); catalyst: oleoyl-CoA: lysophosphatidate acyltransferase (LOA1, ALE1, TGL4, SLC1, TGL5)
4. Transport: PA(12:0/14:1(11Z)) [Endoplasmic Reticulum] => PA(12:0/14:1(11Z)) [Mitochondrial Outer Membrane]; transporter: ERMES COMPLEX (MMM1, MDM12, MDM10, MDM34)
5. Transport: PA(12:0/14:1(11Z)) [Mitochondrial Outer Membrane] => PA(12:0/14:1(11Z)) [Inner Membrane]; transporter: Ups1/Mdm35p heterodimer (UPS1, MDM35)
6. PA(12:0/14:1(11Z)) + Cytidine triphosphate + Hydrogen Ion => CDP-DG(12:0/14:1(11Z)) + Pyrophosphate; catalyst: Phosphatidate cytidylyltransferase (CDS1, TAM41); EC 2.7.7.41
7. CDP-DG(12:0/14:1(11Z)) + Glycerol 3-phosphate => Cytidine monophosphate + PGP(16:0/16:0) + Hydrogen Ion; catalyst: CDP-diacylglycerol--glycerol-3-phosphate 3-phosphatidyltransferase (PGS1); EC 2.7.8.5
8. Water + PGP(16:0/16:0) => PG(16:0/16:0) + Phosphate; catalyst: Phosphatidylglycerophosphatase GEP4, mitochondrial (GEP4); EC 3.1.3.27
9. CDP-DG(20:1(13Z)/24:0) + PG(16:0/16:0) => Cytidine monophosphate + CL(12:0/14:1(11Z)/20:1(13Z)/24:0) + Hydrogen Ion; catalyst: Cardiolipin synthase (CMP-forming) (CRD1); EC 2.7.8.41
10. CL(12:0/14:1(11Z)/20:1(13Z)/24:0) => CL(12:0/14:1(11Z)/20:1(13Z)/24:0) (the change is not specified)
11. CL(12:0/14:1(11Z)/20:1(13Z)/24:0) => 1-MLCL(0:0/16:0/16:0/16:0); catalyst: lipase Cldp1 (CENPK1137D_3078)
12. 1-MLCL(0:0/16:0/16:0/16:0) => 2-MLCL(16:0/16:0/16:0/0:0)
13. 2-MLCL(16:0/16:0/16:0/0:0) => 2-MLCL(16:0/16:0/16:0/0:0) (the change is not specified)
14. 2-MLCL(16:0/16:0/16:0/0:0) => CL(12:0/14:1(11Z)/20:1(13Z)/24:0); catalyst: transacylase Taz1p (CENPK1137D_1833)

## References
PMID 8196651, PMID 7961476, PMID 15210723, PMID 7476212, PMID 8789261, PMID 9169874, PMID 11544256, PMID 8196765, PMID 24374639, PMID 7608137, PMID 1332308, PMID 8972579, PMID 8203164